One subsystem of AGORA2 Staphylococcus epidermidis UC7032, a genome-scale metabolic model of Staphylococcus epidermidis UC7032, version 2.01: 29 reactions and 28 genes.

reaction | equation | compartment | EC | gene rule | PMID
4-amino-4-deoxychorismate synthase | chorismate + L-glutamine => 4-amino-4-deoxychorismate + L-glutamate | cytosol | 2.6.1.85 | 1327991.3.112_21.peg or 1327991.3.113_22.peg | -
4-aminobenzoate synthase | 4-amino-4-deoxychorismate => 4-Aminobenzoate + proton + Pyruvate | cytosol | 4.1.3.38 | 1327991.3.114.peg | -
dihydropteroate synthase | 2-Amino-4-hydroxy-6-hydroxymethyl-7,8-dihydropteridine + 4-Aminobenzoate => Dihydropteroate + Water | cytosol | 2.5.1.15 | (WP_002457105.1 or L086_RS00475) or WP_038812369.1 | -
dihydrofolate synthase | ATP + Dihydropteroate + L-glutamate => ADP + 7,8-Dihydrofolate + proton + hydrogenphosphate | cytosol | 6.3.2.12 | 1327991.3.2037_11_19.peg | -
dihydrofolate reductase | 7,8-Dihydrofolate + Nicotinamide adenine dinucleotide phosphate <=> Folate + Nicotinamide adenine dinucleotide phosphate - reduced | cytosol | 1.5.1.3 | L086_RS10310 | -
Dihydrofolate Reductase | 7,8-Dihydrofolate + proton + Nicotinamide adenine dinucleotide phosphate - reduced <=> Nicotinamide adenine dinucleotide phosphate + 5,6,7,8-Tetrahydrofolate | cytosol | 1.5.1.3 | 1327991.3.181_12.peg | -
5-Formyltetrahydrofolate:L-glutamate N-formiminotransferase | 5-formyltetrahydrofolate(2-) + L-glutamate <=> proton + N-Formyl-L-glutamate + 5,6,7,8-Tetrahydrofolate | cytosol | - | WP_038812956.1 or L086_RS03655 | -
TetrahydrofolateL-glutamate gamma-ligase (ADP-forming) | ATP + L-glutamate + 5,6,7,8-Tetrahydrofolate => ADP + proton + hydrogenphosphate + Tetrahydrofolyl-[Glu](2) | cytosol | 6.3.2.17 | 1327991.3.2037_11_19.peg | -
Formate-Tetrahydrofolate Ligase | ATP + Formate + 5,6,7,8-Tetrahydrofolate => 10-Formyltetrahydrofolate + ADP + hydrogenphosphate | cytosol | 6.3.2.17 | WP_038812780.1 or L086_RS05155 | -
Folylpolyglutamate Synthetase (10Fthf) | 10-Formyltetrahydrofolate + ATP + 4 L-glutamate => 10-formyltetrahydrofolate-[Glu](5) + ADP + 3 Water + proton + hydrogenphosphate | cytosol | 6.3.2.17 | L086_RS01610 and L086_RS01610 | -
Methenyltetrahydrofolate Cyclohydrolase | Water + 5,10-Methenyltetrahydrofolate <=> 10-Formyltetrahydrofolate + proton | cytosol | 3.5.4.9 | (WP_038812780.1 or L086_RS05155) or (L086_RS08415 and L086_RS08415) | -
Glutamate formiminotransferase (EC 2.1.2.5) @ Glutamate formyltransferase | 5-Formiminotetrahydrofolate + L-glutamate <=> N-Formimidoyl-L-glutamate + proton + 5,6,7,8-Tetrahydrofolate | cytosol | 2.1.2.5 | WP_038812956.1 or L086_RS03655 | -
Glycine Cleavage System | Glycine + Nicotinamide adenine dinucleotide + 5,6,7,8-Tetrahydrofolate => Carbon dioxide + 5,10-Methylenetetrahydrofolate + Nicotinamide adenine dinucleotide - reduced + Ammonium | cytosol | 2.1.2.10 | L086_RS08370 or WP_032604452.1 | -
methylenetetrahydrofolate reductase NADPH2 | 5-Methyltetrahydrofolate + Nicotinamide adenine dinucleotide phosphate <=> 2 proton + 5,10-Methylenetetrahydrofolate + Nicotinamide adenine dinucleotide phosphate - reduced | cytosol | 1.5.1.20 | L086_RS05710 | -
Methylenetetrahydrofolate Dehydrogenase (NADP) | 5,10-Methylenetetrahydrofolate + Nicotinamide adenine dinucleotide phosphate <=> 5,10-Methenyltetrahydrofolate + Nicotinamide adenine dinucleotide phosphate - reduced | cytosol | 1.5.1.5 | L086_RS08415 and L086_RS08415 | -
aminomethyltransferase | 5-formyltetrahydrofolate(2-) + proton <=> Water + 5,10-Methenyltetrahydrofolate | cytosol | - | WP_032604452.1 or L086_RS08370 | -
rxn03005 | N2-Formyl-N1-(5-phospho-D-ribosyl)glycinamide + 2 proton + 5,6,7,8-Tetrahydrofolate <=> N1-(5-Phospho-D-ribosyl)glycinamide + Water + 5,10-Methenyltetrahydrofolate | cytosol | - | WP_032604452.1 or L086_RS08370 | -
dihydropteroate synthase | 2-Amino-4-hydroxy-6-hydroxymethyl-7,8-dihydropteridine diphosphate + 4-Aminobenzoate => Dihydropteroate + Diphosphate | cytosol | 2.5.1.15 | 1327991.3.2270.peg | -
alkaline phosphatase (Dihydroneopterin) | 7,8-dihydroneopterin 3-triphosphate(4-) + 3 Water => Dihydroneopterin + 2 proton + 3 hydrogenphosphate | cytosol | 3.1.3.1 | WP_038812714.1 or WP_038812679.1 or L086_RS06400 | -
dihydroneopterin aldolase | Dihydroneopterin => 2-Amino-4-hydroxy-6-hydroxymethyl-7,8-dihydropteridine + glycolaldehyde | cytosol | 4.1.2.25 | 1327991.3.2271_7.peg | -
2-amino-4-hydroxy-6-hydroxymethyldihydropteridine diphosphokinase | 2-Amino-4-hydroxy-6-hydroxymethyl-7,8-dihydropteridine + ATP => 2-Amino-4-hydroxy-6-hydroxymethyl-7,8-dihydropteridine diphosphate + AMP + proton | cytosol | 2.7.6.3 | 1327991.3.2272.peg | -
Meso-diaminopimelate D-dehydrogenase | meso-2,6-Diaminoheptanedioate + Water + Nicotinamide adenine dinucleotide phosphate <=> proton + L-2-Amino-6-oxopimelate + Nicotinamide adenine dinucleotide phosphate - reduced + Ammonium | cytosol | 1.4.1.16 | 1327991.3.208.peg | -
Dihydroneopterin triphosphate pyrophosphatase | 7,8-dihydroneopterin 3-triphosphate(4-) + Water => Dihydroneopterin monophosphate + proton + Diphosphate | cytosol | 3.6.1.- | - | -
Dihydroneopterin monophosphate dephosphorylase | Dihydroneopterin monophosphate + Water => Dihydroneopterin + hydrogenphosphate | cytosol | 3.6.1.- | - | -
5-Formethyltetrahydrofolate Cyclo-Ligase | 5-formyltetrahydrofolate(2-) + ATP => ADP + 5,10-Methenyltetrahydrofolate + hydrogenphosphate | cytosol | 6.3.3.2 | L086_RS01140 or WP_002446539.1 | -
GTP 7, 8-8, 9-Dihydrolase | GTP + Water => Formamidopyrimidine nucleoside triphosphate | cytosol | 3.5.4.16 | L086_RS02565 | -
Formamidopyrimidine Nucleoside Triphosphate 7, 8-8, 9-Dihydrolase | Formamidopyrimidine nucleoside triphosphate + Water => 2,5-Diaminopyrimidine nucleoside triphosphate + Formate + proton | cytosol | 3.5.4.16 | L086_RS02565 | -
GTP 7, 8-8, 9-Dihydrolase | 2,5-Diaminopyrimidine nucleoside triphosphate => 2,5-Diamino-6-(5-triphosphoryl-3,4-trihydroxy-2-oxopentyl)- amino-4-oxopyrimidine | cytosol | 3.5.4.16 | L086_RS02565 | -
2-Amino-4-Hydroxy-6- (Erythro-1, 2, 3-Trihydroxypropyl) Dihydropteridine Triphosphate 7, 8-8, 9-Dihydrolase | 7,8-dihydroneopterin 3-triphosphate(4-) + Water => 2,5-Diamino-6-(5-triphosphoryl-3,4-trihydroxy-2-oxopentyl)- amino-4-oxopyrimidine | cytosol | 3.5.4.16 | L086_RS02565 | -

Subsystem: Folate metabolism